Pathway: RNA degradation - Francisella hispaniensis FSC454
KEGG pathway fhi03018
Organism: Francisella hispaniensis FSC454 (Prokaryotes > Bacteria > other Gammaproteobacteria > Francisella)
The steps and any description are KEGG's general ones. This genome's genes are matched to them by orthology.
Class: Genetic Information Processing > Folding, sorting and degradation

Genes
  FSC454_08015: RNA pyrophosphohydrolase [K08311; EC 3.6.1.-]
  FSC454_03700: ribonuclease E [K08300; EC 3.1.26.12]
  FSC454_02780: phosphopyruvate hydratase [K01689; EC 4.2.1.11]
  FSC454_02720: polyribonucleotide nucleotidyltransferase [K00962; EC 2.7.7.8]
  FSC454_05290: ATP-dependent RNA helicase RhlE [K11927; EC 5.6.2.7]
  FSC454_07540: ribonuclease R [K12573; EC 3.1.13.1]
  FSC454_06770: ATP-dependent RNA helicase [K05592; EC 5.6.2.7]
  FSC454_07305: transcription termination factor Rho [K03628]
  FSC454_03495: molecular chaperone DnaK [K04043]
  FSC454_07935: chaperonin GroL [K04077; EC 5.6.1.7]
  FSC454_06015: RNA chaperone Hfq [K03666]
  FSC454_07600: polyphosphate kinase 2 [K22468; EC 2.7.4.34]
